Pathway: Biosynthesis of cofactors - Methanohalophilus halophilus
KEGG pathway mhaz01240
Organism: Methanohalophilus halophilus (Prokaryotes > Archaea > Methanobacteriota > Methanohalophilus)
Derived from the reference map by orthology, which does not show that the pathway is active here.
Class: Pathway map

[2-Oxocarboxylic acid chain extension, 2-oxoglutarate => 2-oxoadipate => 2-oxopimelate => 2-oxosuberate (module M00608, complete in this genome)]
Step 1: 2-Oxoglutarate + Acetyl-CoA => (R)-2-Hydroxybutane-1,2,4-tricarboxylate. Acetyl-CoA + H2O + 2-Oxoglutarate <=> (R)-2-Hydroxybutane-1,2,4-tricarboxylate + CoA (R00271, EC 2.3.3.14). Catalysed by methanogen homocitrate synthase: aksA (BHR79_07725).
Step 2: (R)-2-Hydroxybutane-1,2,4-tricarboxylate => (Z)-But-1-ene-1,2,4-tricarboxylate. (R)-2-Hydroxybutane-1,2,4-tricarboxylate <=> (Z)-But-1-ene-1,2,4-tricarboxylate + H2O (R03444, EC 4.2.1.114). Catalysed by methanogen homoaconitase large subunit: BHR79_01390; methanogen homoaconitase small subunit: BHR79_02815.
Step 3: (Z)-But-1-ene-1,2,4-tricarboxylate => Homoisocitrate. Homoisocitrate <=> (Z)-But-1-ene-1,2,4-tricarboxylate + H2O (R04371, EC 4.2.1.114). Catalysed by methanogen homoaconitase large subunit: BHR79_01390; methanogen homoaconitase small subunit: BHR79_02815.
  Alternative to steps 2-3: (R)-2-Hydroxybutane-1,2,4-tricarboxylate <=> Homoisocitrate (R09720, EC 4.2.1.114). Catalysed by methanogen homoaconitase large subunit: BHR79_01390; methanogen homoaconitase small subunit: BHR79_02815.
Step 4: Homoisocitrate => 2-Oxoadipate. Homoisocitrate + NAD+ <=> 2-Oxoadipate + CO2 + NADH + H+ (R01934, EC 1.1.1.87). Catalysed by methanogen homoisocitrate dehydrogenase: BHR79_02805.
Step 5: 2-Oxoadipate + Acetyl-CoA => (R)-(Homo)2-citrate. 2-Oxoadipate + Acetyl-CoA + H2O <=> (R)-(Homo)2-citrate + CoA (R08331, EC 2.3.3.-). Catalysed by methanogen homocitrate synthase: aksA.
Step 6: (R)-(Homo)2-citrate => cis-(Homo)2-aconitate. (R)-(Homo)2-citrate <=> cis-(Homo)2-aconitate + H2O (R10392, EC 4.2.1.114). Catalysed by methanogen homoaconitase large subunit: BHR79_01390; methanogen homoaconitase small subunit: BHR79_02815.
Step 7: cis-(Homo)2-aconitate => (-)-threo-Iso(homo)2-citrate. cis-(Homo)2-aconitate + H2O <=> (-)-threo-Iso(homo)2-citrate (R10393, EC 4.2.1.114). Catalysed by methanogen homoaconitase large subunit: BHR79_01390; methanogen homoaconitase small subunit: BHR79_02815.
  Alternative to steps 6-7: (R)-(Homo)2-citrate <=> (-)-threo-Iso(homo)2-citrate (R10391, EC 4.2.1.114). Catalysed by methanogen homoaconitase large subunit: BHR79_01390; methanogen homoaconitase small subunit: BHR79_02815.
Step 8: (-)-threo-Iso(homo)2-citrate => 2-Oxopimelate. (-)-threo-Iso(homo)2-citrate + NAD+ <=> 2-Oxopimelate + CO2 + NADH + H+ (R08214, EC 1.1.1.-). Catalysed by methanogen homoisocitrate dehydrogenase: BHR79_02805.
Step 9: 2-Oxopimelate + Acetyl-CoA => (R)-(Homo)3-citrate. 2-Oxopimelate + Acetyl-CoA + H2O <=> (R)-(Homo)3-citrate + CoA (R08332, EC 2.3.3.-). Catalysed by methanogen homocitrate synthase: aksA.
Step 10: (R)-(Homo)3-citrate => cis-(Homo)3-aconitate. (R)-(Homo)3-citrate <=> cis-(Homo)3-aconitate + H2O (R10395, EC 4.2.1.114). Catalysed by methanogen homoaconitase large subunit: BHR79_01390; methanogen homoaconitase small subunit: BHR79_02815.
Step 11: cis-(Homo)3-aconitate => (-)-threo-Iso(homo)3-citrate. cis-(Homo)3-aconitate + H2O <=> (-)-threo-Iso(homo)3-citrate (R10396, EC 4.2.1.114). Catalysed by methanogen homoaconitase large subunit: BHR79_01390; methanogen homoaconitase small subunit: BHR79_02815.
  Alternative to steps 10-11: (R)-(Homo)3-citrate <=> (-)-threo-Iso(homo)3-citrate (R10394, EC 4.2.1.114). Catalysed by methanogen homoaconitase large subunit: BHR79_01390; methanogen homoaconitase small subunit: BHR79_02815.
Step 12: (-)-threo-Iso(homo)3-citrate => 2-Oxosuberate. (-)-threo-Iso(homo)3-citrate + NAD+ <=> 2-Oxosuberate + CO2 + NADH + H+ (R08215, EC 1.1.1.-). Catalysed by methanogen homoisocitrate dehydrogenase: BHR79_02805.

[De novo pyrimidine biosynthesis, glutamine (+ PRPP) => UMP (module M00051, complete in this genome)]
Step 1: L-Glutamine => Carbamoyl phosphate. 2 ATP + L-Glutamine + HCO3- + H2O <=> 2 ADP + Orthophosphate + L-Glutamate + Carbamoyl phosphate (R00575, EC 6.3.5.5). Catalysed by carbamoyl-phosphate synthase large subunit: BHR79_08770; carbamoyl-phosphate synthase small subunit: BHR79_08775.
Step 2: Carbamoyl phosphate => N-Carbamoyl-L-aspartate. Carbamoyl phosphate + L-Aspartate <=> Orthophosphate + N-Carbamoyl-L-aspartate (R01397, EC 2.1.3.2). Catalysed by aspartate carbamoyltransferase catalytic subunit: BHR79_07440; aspartate carbamoyltransferase regulatory subunit: BHR79_07445.
Step 3: N-Carbamoyl-L-aspartate => (S)-Dihydroorotate. (S)-Dihydroorotate + H2O <=> N-Carbamoyl-L-aspartate (R01993, EC 3.5.2.3). Catalysed by dihydroorotase: BHR79_09140.
Step 4: (S)-Dihydroorotate => Orotate. (S)-Dihydroorotate + NAD+ <=> Orotate + H+ + NADH (R01869, EC 1.3.1.14). Catalysed by dihydroorotate dehydrogenase electron transfer subunit: BHR79_06365; dihydroorotate dehydrogenase (NAD+) catalytic subunit: BHR79_06370.
Step 5: Orotate + 5-Phospho-alpha-D-ribose 1-diphosphate => Orotidine 5'-phosphate. Orotidine 5'-phosphate + Diphosphate <=> Orotate + 5-Phospho-alpha-D-ribose 1-diphosphate (R01870, EC 2.4.2.10). Catalysed by orotate phosphoribosyltransferase: BHR79_00345.
Step 6: Orotidine 5'-phosphate => UMP. Orotidine 5'-phosphate <=> UMP + CO2 (R00965, EC 4.1.1.23). Catalysed by orotidine-5'-phosphate decarboxylase: BHR79_06790.

[F420 biosynthesis, archaea (module M00378, complete in this genome)]
Step 1: 5-Amino-6-(1-D-ribitylamino)uracil => 5-Amino-5-(4-hydroxybenzyl)-6-(D-ribitylimino)-5,6-dihydrouracil. 5-Amino-6-(1-D-ribitylamino)uracil + L-Tyrosine + S-Adenosyl-L-methionine <=> 5-Amino-5-(4-hydroxybenzyl)-6-(D-ribitylimino)-5,6-dihydrouracil + Iminoglycine + L-Methionine + 5'-Deoxyadenosine (R12161, EC 2.5.1.147). Catalysed by 5-amino-6-(D-ribitylamino)uracil---L-tyrosine 4-hydroxyphenyl transferase: BHR79_05675.
Step 2: 5-Amino-5-(4-hydroxybenzyl)-6-(D-ribitylimino)-5,6-dihydrouracil => 7,8-Didemethyl-8-hydroxy-5-deazariboflavin. 5-Amino-5-(4-hydroxybenzyl)-6-(D-ribitylimino)-5,6-dihydrouracil + S-Adenosyl-L-methionine <=> 7,8-Didemethyl-8-hydroxy-5-deazariboflavin + Ammonia + L-Methionine + 5'-Deoxyadenosine (R12162, EC 4.3.1.32). Catalysed by 7,8-didemethyl-8-hydroxy-5-deazariboflavin synthase: BHR79_05680.
Step 3: New starting compound: (2S)-2-Phospholactate => (2S)-Lactyl-2-diphospho-5'-guanosine. (2S)-2-Phospholactate + GTP <=> (2S)-Lactyl-2-diphospho-5'-guanosine + Diphosphate (R09397, EC 2.7.7.68). Catalysed by 2-phospho-L-lactate/phosphoenolpyruvate guanylyltransferase: BHR79_05670.
Step 4: (2S)-Lactyl-2-diphospho-5'-guanosine + 7,8-Didemethyl-8-hydroxy-5-deazariboflavin => Coenzyme F420-0. 7,8-Didemethyl-8-hydroxy-5-deazariboflavin + (2S)-Lactyl-2-diphospho-5'-guanosine <=> Coenzyme F420-0 + GMP (R09398, EC 2.7.8.28). Catalysed by LPPG:FO 2-phospho-L-lactate transferase: BHR79_05100.
Step 5: Coenzyme F420-0 => Coenzyme F420-1. Coenzyme F420-0 + GTP + L-Glutamate <=> Coenzyme F420-1 + GDP + Orthophosphate (R09399, EC 6.3.2.31). Catalysed by coenzyme F420-0:L-glutamate ligase / coenzyme F420-1:gamma-L-glutamate ligase: BHR79_02385.
Step 6: Coenzyme F420-1 => Coenzyme F420. Coenzyme F420-1 + GTP + L-Glutamate <=> Coenzyme F420 + GDP + Orthophosphate (R09400, EC 6.3.2.34). Catalysed by coenzyme F420-0:L-glutamate ligase / coenzyme F420-1:gamma-L-glutamate ligase: BHR79_02385.

[Methanofuran biosynthesis (module M00935, complete in this genome)]
Step 1: D-Glyceraldehyde 3-phosphate => (5-Formylfuran-3-yl)methyl phosphate. (5-Formylfuran-3-yl)methyl phosphate + Orthophosphate + 2 H2O <=> 2 D-Glyceraldehyde 3-phosphate (R10935, EC 4.2.3.153). Catalysed by (5-formylfuran-3-yl)methyl phosphate synthase: BHR79_03745.
Step 2: (5-Formylfuran-3-yl)methyl phosphate => [5-(Aminomethyl)furan-3-yl]methyl phosphate. (5-Formylfuran-3-yl)methyl phosphate + L-Alanine <=> [5-(Aminomethyl)furan-3-yl]methyl phosphate + Pyruvate (R11038, EC 2.6.1.108). Catalysed by (5-formylfuran-3-yl)methyl phosphate transaminase: BHR79_06985.
Step 3: [5-(Aminomethyl)furan-3-yl]methyl phosphate => [5-(Aminomethyl)furan-3-yl]methyl diphosphate. [5-(Aminomethyl)furan-3-yl]methyl phosphate + ATP <=> [5-(Aminomethyl)furan-3-yl]methyl diphosphate + ADP (R11039, EC 2.7.4.31). Catalysed by 5-(aminomethyl)-3-furanmethanol phosphate kinase: BHR79_05620.
Step 4: New starting compound: L-Tyrosine => Tyramine. L-Tyrosine <=> Tyramine + CO2 (R00736, EC 4.1.1.25). Catalysed by tyrosine decarboxylase / aspartate 1-decarboxylase: BHR79_03475.
Step 5: Tyramine => gamma-Glutamyltyramine. ATP + Tyramine + L-Glutamate <=> ADP + Orthophosphate + gamma-Glutamyltyramine (R10902, EC 6.3.4.24). Catalysed by tyramine---L-glutamate ligase: BHR79_05630.
Step 6: [5-(Aminomethyl)furan-3-yl]methyl diphosphate + gamma-Glutamyltyramine => (4-{4-[2-(gamma-L-Glutamylamino)ethyl]phenoxymethyl}furan-2-yl)methanamine. [5-(Aminomethyl)furan-3-yl]methyl diphosphate + gamma-Glutamyltyramine <=> (4-{4-[2-(gamma-L-Glutamylamino)ethyl]phenoxymethyl}furan-2-yl)methanamine + Diphosphate (R11040, EC 2.5.1.131). Catalysed by (4-(4-[2-(gamma-L-glutamylamino)ethyl]phenoxymethyl)furan-2-yl)methanamine synthase: BHR79_05625.

[Pyrimidine ribonucleotide biosynthesis, UMP => UDP/UTP,CDP/CTP (module M00052, complete in this genome)]
Step 1: UMP <=> UDP. ATP + UMP <=> ADP + UDP (R00158, EC 2.7.4.22). Catalysed by uridylate kinase: BHR79_02770.
Step 2: UDP <=> UTP. ATP + UDP <=> ADP + UTP (R00156, EC 2.7.4.6). Catalysed by nucleoside-diphosphate kinase: BHR79_09230.
Step 3: UTP => CTP. ATP + UTP + Ammonia <=> ADP + Orthophosphate + CTP (R00571, EC 6.3.4.2). Catalysed by CTP synthase: BHR79_05795. Alternatively: ATP + UTP + L-Glutamine + H2O <=> ADP + Orthophosphate + CTP + L-Glutamate (R00573, EC 6.3.4.2). Catalysed by CTP synthase: BHR79_05795.
Step 4: CTP <=> CDP. ATP + CDP <=> ADP + CTP (R00570, EC 2.7.4.6). Catalysed by nucleoside-diphosphate kinase: BHR79_09230.

[Molybdenum cofactor biosynthesis, GTP => molybdenum cofactor (module M00880, complete in this genome)]
Step 1: GTP => (8S)-3',8-Cyclo-7,8-dihydroguanosine 5'-triphosphate. GTP + S-Adenosyl-L-methionine + Reduced acceptor <=> (8S)-3',8-Cyclo-7,8-dihydroguanosine 5'-triphosphate + 5'-Deoxyadenosine + L-Methionine + Acceptor (R09394, EC 4.1.99.22). Catalysed by GTP 3',8-cyclase: BHR79_01625.
Step 2: (8S)-3',8-Cyclo-7,8-dihydroguanosine 5'-triphosphate => Precursor Z. (8S)-3',8-Cyclo-7,8-dihydroguanosine 5'-triphosphate + H2O <=> Precursor Z + Diphosphate (R11372, EC 4.6.1.17). Catalysed by cyclic pyranopterin monophosphate synthase: BHR79_04250.
Step 3: Precursor Z => Molybdopterin. Precursor Z + 2 Thiocarboxy-[sulfur-carrier protein] <=> Molybdopterin + 2 Sulfur-carrier protein (R09395, EC 2.8.1.12). Catalysed by molybdopterin synthase catalytic subunit: BHR79_10085.
Step 4: Molybdopterin => Adenylated molybdopterin. ATP + Molybdopterin <=> Diphosphate + Adenylated molybdopterin (R09726, EC 2.7.7.75). Catalysed by molybdopterin adenylyltransferase: BHR79_05045.
Step 5: Adenylated molybdopterin => Molybdoenzyme molybdenum cofactor. Adenylated molybdopterin + Molybdate <=> Molybdoenzyme molybdenum cofactor + AMP + H2O (R09735, EC 2.10.1.1). Catalysed by molybdopterin molybdotransferase: BHR79_04465.

[Thiamine biosynthesis, archaea, AIR (+ NAD+) => TMP/TPP (module M00896, complete in this genome)]
Step 1: Glycine + NAD+ => ADP-5-ethyl-4-methylthiazole-2-carboxylate. NAD+ + Glycine + Hydrogen sulfide <=> Nicotinamide + ADP-5-ethyl-4-methylthiazole-2-carboxylate + 3 H2O (R12026, EC 2.4.2.59). Catalysed by sulfide-dependent adenosine diphosphate thiazole synthase: BHR79_02030.
Step 2: ADP-5-ethyl-4-methylthiazole-2-carboxylate => 2-(2-Carboxy-4-methylthiazol-5-yl)ethyl phosphate. Reaction R10711. No gene is listed for this step.
Step 3: New starting compound: Aminoimidazole ribotide => 4-Amino-2-methyl-5-(phosphooxymethyl)pyrimidine. Aminoimidazole ribotide + S-Adenosyl-L-methionine <=> 4-Amino-2-methyl-5-(phosphooxymethyl)pyrimidine + 5'-Deoxyadenosine + L-Methionine + Formate + CO (R03472, EC 4.1.99.17). Catalysed by phosphomethylpyrimidine synthase: BHR79_04095, BHR79_04590, BHR79_09385.
Step 4: 4-Amino-2-methyl-5-(phosphooxymethyl)pyrimidine => 4-Amino-5-hydroxymethyl-2-methylpyrimidine diphosphate. ATP + 4-Amino-2-methyl-5-(phosphooxymethyl)pyrimidine <=> ADP + 4-Amino-5-hydroxymethyl-2-methylpyrimidine diphosphate (R04509, EC 2.7.4.7). Catalysed by hydroxymethylpyrimidine kinase / phosphomethylpyrimidine kinase / thiamine-phosphate diphosphorylase: BHR79_01690.
Step 5: 4-Amino-5-hydroxymethyl-2-methylpyrimidine diphosphate + 2-(2-Carboxy-4-methylthiazol-5-yl)ethyl phosphate => Thiamin monophosphate. 4-Amino-5-hydroxymethyl-2-methylpyrimidine diphosphate + 2-(2-Carboxy-4-methylthiazol-5-yl)ethyl phosphate <=> Thiamin monophosphate + Diphosphate + CO2 (R10712, EC 2.5.1.3). Catalysed by thiamine-phosphate pyrophosphorylase: BHR79_08875; hydroxymethylpyrimidine kinase / phosphomethylpyrimidine kinase / thiamine-phosphate diphosphorylase: BHR79_01690.
Step 6: Thiamin monophosphate => Thiamin diphosphate. ATP + Thiamin monophosphate <=> ADP + Thiamin diphosphate (R00617, EC 2.7.4.16). Catalysed by thiamine-monophosphate kinase: BHR79_01910.

[Adenine ribonucleotide biosynthesis, IMP => ADP,ATP (module M00049, complete in this genome)]
Step 1: IMP => N6-(1,2-Dicarboxyethyl)-AMP. GTP + IMP + L-Aspartate <=> GDP + Orthophosphate + N6-(1,2-Dicarboxyethyl)-AMP (R01135, EC 6.3.4.4). Catalysed by adenylosuccinate synthase: BHR79_07465.
Step 2: N6-(1,2-Dicarboxyethyl)-AMP => AMP. N6-(1,2-Dicarboxyethyl)-AMP <=> Fumarate + AMP (R01083, EC 4.3.2.2). Catalysed by adenylosuccinate lyase: BHR79_00455.
Step 3: AMP => ADP. ATP + AMP <=> 2 ADP (R00127, EC 2.7.4.3). Catalysed by adenylate kinase: BHR79_06950; adenylate kinase: BHR79_06185.
Step 4: ADP => ATP. ATP + NDP <=> ADP + Nucleoside triphosphate (R00331, EC 2.7.4.6). Catalysed by nucleoside-diphosphate kinase: BHR79_09230.

[Coenzyme F430 biosynthesis, sirohydrochlorin => coenzyme F430 (module M00836, complete in this genome)]
Step 1: Sirohydrochlorin => Nickel-sirohydrochlorin. Sirohydrochlorin + Nickel(2+) <=> Nickel-sirohydrochlorin + 2 H+ (R11626, EC 4.99.1.11). Catalysed by sirohydrochlorin cobalto/nickelchelatase: BHR79_06625.
Step 2: Nickel-sirohydrochlorin => Nickel-sirohydrochlorin a,c-diamide. Nickel-sirohydrochlorin + 2 ATP + 2 L-Glutamine + 2 H2O <=> Nickel-sirohydrochlorin a,c-diamide + 2 ADP + 2 L-Glutamate + 2 Orthophosphate (R11627, EC 6.3.5.12). Catalysed by Ni-sirohydrochlorin a,c-diamide synthase: BHR79_06605.
Step 3: Nickel-sirohydrochlorin a,c-diamide => 15,17(3)-Seco-F430-17(3)-acid. ATP + Nickel-sirohydrochlorin a,c-diamide + 3 Reduced acceptor + H2O <=> ADP + Orthophosphate + 15,17(3)-Seco-F430-17(3)-acid + 3 Acceptor (R11628, EC 6.3.3.7). Catalysed by Ni-sirohydrochlorin a,c-diamide reductive cyclase subunit CfbC: BHR79_06610; Ni-sirohydrochlorin a,c-diamide reductive cyclase subunit CfbD: BHR79_06615.
Step 4: 15,17(3)-Seco-F430-17(3)-acid => Coenzyme F430. 15,17(3)-Seco-F430-17(3)-acid + ATP <=> Coenzyme F430 + ADP + Orthophosphate (R11629, EC 6.4.1.9). Catalysed by coenzyme F430 synthetase: BHR79_06620.

[Heme biosynthesis, archaea, siroheme => heme (module M00847, complete in this genome)]
Step 1: Siroheme => 12,18-Didecarboxysiroheme. Siroheme <=> 12,18-Didecarboxysiroheme + 2 CO2 (R12000, EC 4.1.1.111). Catalysed by siroheme decarboxylase: BHR79_06400, BHR79_06405.
Step 2: 12,18-Didecarboxysiroheme <=> Fe-coproporphyrin III (R12001). Catalysed by Fe-coproporphyrin III synthase: BHR79_00625.
Step 3: Fe-coproporphyrin III => Heme. Fe-coproporphyrin III + 2 S-Adenosyl-L-methionine <=> Heme + 2 CO2 + 2 5'-Deoxyadenosine + 2 L-Methionine (R12002, EC 1.3.98.6). Catalysed by AdoMet-dependent heme synthase: BHR79_06410.

[Cobalamin biosynthesis, anaerobic, uroporphyrinogen III => sirohydrochlorin => cobyrinate a,c-diamide (module M00924, partly present)]
Step 1: Uroporphyrinogen III => Precorrin 2. 2 S-Adenosyl-L-methionine + Uroporphyrinogen III <=> 2 S-Adenosyl-L-homocysteine + Precorrin 2 (R03194, EC 2.1.1.107). Catalysed by uroporphyrin-III C-methyltransferase: BHR79_00615.
Step 2: Precorrin 2 => Sirohydrochlorin. Precorrin 2 + NAD+ <=> Sirohydrochlorin + NADH + H+ (R03947, EC 1.3.1.76). Catalysed by precorrin-2 dehydrogenase: BHR79_06395.
Step 3: Sirohydrochlorin => Cobalt-sirohydrochlorin. Sirohydrochlorin + Cobalt ion <=> Cobalt-sirohydrochlorin + 2 H+ (R05807, EC 4.99.1.3). Catalysed by sirohydrochlorin cobalto/nickelchelatase: BHR79_06625.
Step 4: Cobalt-sirohydrochlorin => Cobalt-factor III. Cobalt-sirohydrochlorin + S-Adenosyl-L-methionine <=> Cobalt-factor III + S-Adenosyl-L-homocysteine (R05808, EC 2.1.1.151). Catalysed by precorrin-2/cobalt-factor-2 C20-methyltransferase: BHR79_06245.
Step 5: Cobalt-factor III => Cobalt-precorrin 4. S-Adenosyl-L-methionine + Cobalt-factor III + Reduced acceptor <=> S-Adenosyl-L-homocysteine + Cobalt-precorrin 4 + Acceptor (R11580, EC 2.1.1.272). Catalysed by precorrin-3B C17-methyltransferase / cobalt-factor III methyltransferase: BHR79_06265.
Step 6: Cobalt-precorrin 4 => Cobalt-precorrin 5A. Cobalt-precorrin 4 + S-Adenosyl-L-methionine <=> Cobalt-precorrin 5A + S-Adenosyl-L-homocysteine (R05810, EC 2.1.1.271). Catalysed by precorrin-4/cobalt-precorrin-4 C11-methyltransferase: BHR79_06250.
Step 7: Cobalt-precorrin 5A => Cobalt-precorrin 5B. Cobalt-precorrin 5A + H2O <=> Cobalt-precorrin 5B + Acetaldehyde (R07772, EC 3.7.1.12). Catalysed by cobalt-precorrin 5A hydrolase: BHR79_06255, BHR79_06260.
Step 8: Cobalt-precorrin 5B => Cobalt-precorrin 6. Cobalt-precorrin 5B + S-Adenosyl-L-methionine <=> Cobalt-precorrin 6 + S-Adenosyl-L-homocysteine (R07773, EC 2.1.1.195). Catalysed by cobalt-precorrin-5B (C1)-methyltransferase: BHR79_03570.
Step 9: Cobalt-precorrin 6 => Cobalt-dihydro-precorrin 6. Reaction R05812. No gene is listed for this step.
Step 10: Cobalt-dihydro-precorrin 6 => Cobalt-precorrin 7. Cobalt-dihydro-precorrin 6 + S-Adenosyl-L-methionine <=> Cobalt-precorrin 7 + S-Adenosyl-L-homocysteine + CO2 (R07774, EC 2.1.1.196). Catalysed by cobalt-precorrin-6B (C15)-methyltransferase: BHR79_06240.
Step 11: Cobalt-precorrin 7 => Cobalt-precorrin 8. Cobalt-precorrin 7 + S-Adenosyl-L-methionine <=> Cobalt-precorrin 8 + S-Adenosyl-L-homocysteine (R07775, EC 2.1.1.289). Catalysed by cobalt-precorrin-7 (C5)-methyltransferase: BHR79_03575.
Step 12: Cobalt-precorrin 8 <=> Cobyrinate (R05814, EC 5.4.99.60). Catalysed by precorrin-8X/cobalt-precorrin-8 methylmutase: BHR79_06270.
Step 13: Cobyrinate => Cob(II)yrinate a,c diamide. Cobyrinate + 2 L-Glutamine + 2 ATP + 2 H2O <=> Cob(II)yrinate a,c diamide + 2 L-Glutamate + 2 ADP + 2 Orthophosphate (R05815, EC 6.3.5.11). Catalysed by cobyrinic acid a,c-diamide synthase: BHR79_01620.

[Heme biosynthesis, plants and bacteria, glutamate => heme (module M00121, partly present)]
Step 1: L-Glutamate => L-Glutamyl-tRNA(Glu). tRNA(Glu) + L-Glutamate + ATP <=> L-Glutamyl-tRNA(Glu) + Diphosphate + AMP (R05578, EC 6.1.1.17). Catalysed by glutamyl-tRNA synthetase: BHR79_06345.
Step 2: L-Glutamyl-tRNA(Glu) => (S)-4-Amino-5-oxopentanoate. L-Glutamyl-tRNA(Glu) + NADPH + H+ <=> (S)-4-Amino-5-oxopentanoate + tRNA(Glu) + NADP+ (R04109, EC 1.2.1.70). Catalysed by glutamyl-tRNA reductase: BHR79_06390.
Step 3: (S)-4-Amino-5-oxopentanoate => 5-Aminolevulinate. 5-Aminolevulinate <=> (S)-4-Amino-5-oxopentanoate (R02272, EC 5.4.3.8). Catalysed by glutamate-1-semialdehyde 2,1-aminomutase: BHR79_06380.
Step 4: 5-Aminolevulinate => Porphobilinogen. 2 5-Aminolevulinate <=> Porphobilinogen + 2 H2O (R00036, EC 4.2.1.24). Catalysed by porphobilinogen synthase: BHR79_06385.
Step 5: Porphobilinogen => Hydroxymethylbilane. 4 Porphobilinogen + H2O <=> Hydroxymethylbilane + 4 Ammonia (R00084, EC 2.5.1.61). Catalysed by hydroxymethylbilane synthase: BHR79_06375.
Step 6: Hydroxymethylbilane => Uroporphyrinogen III. Hydroxymethylbilane <=> Uroporphyrinogen III + H2O (R03165, EC 4.2.1.75). Catalysed by uroporphyrinogen-III synthase: BHR79_00620.
Step 7: Uroporphyrinogen III => Coproporphyrinogen III. Uroporphyrinogen III <=> Coproporphyrinogen III + 4 CO2 (R03197, EC 4.1.1.37). Catalysed by uroporphyrinogen decarboxylase: BHR79_00075.
Step 8: Coproporphyrinogen III => Protoporphyrinogen IX. Reaction R03220 or R06895. No gene is listed for this step.
Step 9: Protoporphyrinogen IX => Protoporphyrin. Reaction R03222 or R09489 or R12605. No gene is listed for this step.
Step 10: Protoporphyrin => Heme. Reaction R00310. No gene is listed for this step.

[Cobalamin biosynthesis, aerobic, uroporphyrinogen III => precorrin 2 => cobyrinate a,c-diamide (module M00925, partly present)]
Step 1: Uroporphyrinogen III => Precorrin 2. Reaction R03194 (BHR79_00615), as in step 1 of module M00924.
Step 2: Precorrin 2 => Precorrin 3A. S-Adenosyl-L-methionine + Precorrin 2 <=> S-Adenosyl-L-homocysteine + Precorrin 3A + H+ (R03948, EC 2.1.1.130). Catalysed by precorrin-2/cobalt-factor-2 C20-methyltransferase: BHR79_06245.
Step 3: Precorrin 3A => Precorrin 3B. Reaction R05217. No gene is listed for this step.
Step 4: Precorrin 3B => Precorrin 4. S-Adenosyl-L-methionine + Precorrin 3B <=> S-Adenosyl-L-homocysteine + Precorrin 4 (R05180, EC 2.1.1.131). Catalysed by precorrin-3B C17-methyltransferase / cobalt-factor III methyltransferase: BHR79_06265.
Step 5: Precorrin 4 => Precorrin 5. S-Adenosyl-L-methionine + Precorrin 4 <=> S-Adenosyl-L-homocysteine + Precorrin 5 (R05181, EC 2.1.1.133). Catalysed by precorrin-4/cobalt-precorrin-4 C11-methyltransferase: BHR79_06250.
Step 6: Precorrin 5 => Precorrin 6X. Reaction R05219. No gene is listed for this step.
Step 7: Precorrin 6X => Precorrin 6Y. Reaction R05150. No gene is listed for this step.
Step 8: Precorrin 6Y => Precorrin 8X. Reaction R05149. No gene is listed for this step.
Step 9: Precorrin 8X <=> Hydrogenobyrinate (R05177, EC 5.4.99.61). Catalysed by precorrin-8X/cobalt-precorrin-8 methylmutase: BHR79_06270.
Step 10: Hydrogenobyrinate => Hydrogenobyrinate a,c diamide. Hydrogenobyrinate + 2 L-Glutamine + 2 ATP + 2 H2O <=> Hydrogenobyrinate a,c diamide + 2 Orthophosphate + 2 L-Glutamate + 2 ADP (R05224, EC 6.3.5.9). Catalysed by cobyrinic acid a,c-diamide synthase: BHR79_01620.
Step 11: Hydrogenobyrinate a,c diamide => Cob(II)yrinate a,c diamide. Hydrogenobyrinate a,c diamide + Cobalt ion + ATP + H2O <=> Cob(II)yrinate a,c diamide + Orthophosphate + ADP + H+ (R05227, EC 6.6.1.2). Catalysed by cobaltochelatase CobN: BHR79_07660, BHR79_07665.

[NAD biosynthesis, aspartate => quinolinate => NAD (module M00115, partly present)]
Step 1: L-Aspartate => Iminoaspartate. L-Aspartate + NAD+ <=> Iminoaspartate + NADH + H+ (R07410, EC 1.4.1.21). Catalysed by aspartate dehydrogenase: BHR79_03720. Alternatively: L-Aspartate + NADP+ <=> Iminoaspartate + NADPH + H+ (R07407, EC 1.4.1.21). Catalysed by aspartate dehydrogenase: BHR79_03720.
Step 2: Iminoaspartate => Quinolinate. Quinolinate + 2 H2O + Orthophosphate <=> Iminoaspartate + Glycerone phosphate (R04292, EC 2.5.1.72). Catalysed by quinolinate synthase: BHR79_03725, BHR79_08550.
Step 3: Quinolinate => Nicotinate D-ribonucleotide. Nicotinate D-ribonucleotide + Diphosphate + CO2 <=> Quinolinate + 5-Phospho-alpha-D-ribose 1-diphosphate (R03348, EC 2.4.2.19). Catalysed by nicotinate-nucleotide pyrophosphorylase (carboxylating): BHR79_03715.
Step 4: Nicotinate D-ribonucleotide => Deamino-NAD+. Reaction R03005. No gene is listed for this step.
Step 5: Deamino-NAD+ => NAD+. ATP + Deamino-NAD+ + Ammonia <=> AMP + Diphosphate + NAD+ (R00189, EC 6.3.1.5). Catalysed by NAD+ synthase: BHR79_04045.

[Riboflavin biosynthesis, fungi, GTP => riboflavin/FMN/FAD (module M00911, partly present)]
Step 1: GTP => 2,5-Diamino-6-(5-phospho-D-ribosylamino)pyrimidin-4(3H)-one. Reaction R00425. No gene is listed for this step.
Step 2: 2,5-Diamino-6-(5-phospho-D-ribosylamino)pyrimidin-4(3H)-one => 2,5-Diamino-6-(5-phospho-D-ribitylamino)pyrimidin-4(3H)-one. 2,5-Diamino-6-(5-phospho-D-ribosylamino)pyrimidin-4(3H)-one + NADH + H+ <=> 2,5-Diamino-6-(5-phospho-D-ribitylamino)pyrimidin-4(3H)-one + NAD+ (R09375, EC 1.1.1.302). Catalysed by 2,5-diamino-6-(ribosylamino)-4(3H)-pyrimidinone 5'-phosphate reductase: BHR79_06285. Alternatively: 2,5-Diamino-6-(5-phospho-D-ribosylamino)pyrimidin-4(3H)-one + NADPH + H+ <=> 2,5-Diamino-6-(5-phospho-D-ribitylamino)pyrimidin-4(3H)-one + NADP+ (R09376, EC 1.1.1.302). Catalysed by 2,5-diamino-6-(ribosylamino)-4(3H)-pyrimidinone 5'-phosphate reductase: BHR79_06285.
Step 3: 2,5-Diamino-6-(5-phospho-D-ribitylamino)pyrimidin-4(3H)-one => 5-Amino-6-(5'-phospho-D-ribitylamino)uracil. Reaction R09377. No gene is listed for this step.
Step 4: 5-Amino-6-(5'-phospho-D-ribitylamino)uracil => 5-Amino-6-(1-D-ribitylamino)uracil. Reaction R07280. No gene is listed for this step.
Step 5: New starting compound: D-Ribulose 5-phosphate => L-3,4-Dihydroxybutan-2-one 4-phosphate. D-Ribulose 5-phosphate <=> L-3,4-Dihydroxybutan-2-one 4-phosphate + Formate (R07281, EC 4.1.99.12). Catalysed by 3,4-dihydroxy 2-butanone 4-phosphate synthase: BHR79_03520.
Step 6: 5-Amino-6-(1-D-ribitylamino)uracil + L-3,4-Dihydroxybutan-2-one 4-phosphate => 6,7-Dimethyl-8-(D-ribityl)lumazine. 5-Amino-6-(1-D-ribitylamino)uracil + L-3,4-Dihydroxybutan-2-one 4-phosphate <=> 6,7-Dimethyl-8-(D-ribityl)lumazine + 2 H2O + Orthophosphate (R04457, EC 2.5.1.78). Catalysed by 6,7-dimethyl-8-ribityllumazine synthase: BHR79_07925.
Step 7: 6,7-Dimethyl-8-(D-ribityl)lumazine => Riboflavin. 2 6,7-Dimethyl-8-(D-ribityl)lumazine <=> Riboflavin + 5-Amino-6-(1-D-ribitylamino)uracil (R00066, EC 2.5.1.9). Catalysed by riboflavin synthase: BHR79_07920.
Step 8: Riboflavin => FMN. Reaction R00549. No gene is listed for this step.
Step 9: FMN => FAD. Reaction R00161. No gene is listed for this step.

[Coenzyme A biosynthesis, archaea, 2-oxoisovalerate => 4-phosphopantoate => CoA (module M00914, partly present)]
Step 1: 3-Methyl-2-oxobutanoic acid => 2-Dehydropantoate. Reaction R01226. No gene is listed for this step.
Step 2: 2-Dehydropantoate => (R)-Pantoate. Reaction R02472. No gene is listed for this step.
Step 3: (R)-Pantoate => (R)-4-Phosphopantoate. ATP + (R)-Pantoate <=> ADP + (R)-4-Phosphopantoate (R09378, EC 2.7.1.169). Catalysed by pantoate kinase: BHR79_00840.
Step 4: (R)-4-Phosphopantoate => D-4'-Phosphopantothenate. ATP + (R)-4-Phosphopantoate + beta-Alanine <=> AMP + Diphosphate + D-4'-Phosphopantothenate (R09379, EC 6.3.2.36). Catalysed by 4-phosphopantoate---beta-alanine ligase: BHR79_00825.
Step 5: D-4'-Phosphopantothenate => (R)-4'-Phosphopantothenoyl-L-cysteine. CTP + D-4'-Phosphopantothenate + L-Cysteine <=> CMP + Diphosphate + (R)-4'-Phosphopantothenoyl-L-cysteine (R04231, EC 6.3.2.5). Catalysed by phosphopantothenoylcysteine decarboxylase / phosphopantothenate---cysteine ligase: BHR79_00845.
Step 6: (R)-4'-Phosphopantothenoyl-L-cysteine => Pantetheine 4'-phosphate. (R)-4'-Phosphopantothenoyl-L-cysteine <=> Pantetheine 4'-phosphate + CO2 (R03269, EC 4.1.1.36). Catalysed by phosphopantothenoylcysteine decarboxylase / phosphopantothenate---cysteine ligase: BHR79_00845.
Step 7: Pantetheine 4'-phosphate => Dephospho-CoA. ATP + Pantetheine 4'-phosphate <=> Diphosphate + Dephospho-CoA (R03035, EC 2.7.7.3). Catalysed by pantetheine-phosphate adenylyltransferase: BHR79_02285.
Step 8: Dephospho-CoA => CoA. GTP + Dephospho-CoA <=> GDP + CoA (R12608, EC 2.7.1.237). Catalysed by GTP-dependent dephospho-CoA kinase: BHR79_00965.

[C1-unit interconversion, prokaryotes (module M00140, partly present)]
Step 1: Tetrahydrofolate => 5,10-Methylenetetrahydrofolate. 5,10-Methylenetetrahydrofolate + Glycine + H2O <=> Tetrahydrofolate + L-Serine (R00945, EC 2.1.2.1). Catalysed by glycine hydroxymethyltransferase: BHR79_04065.
Step 2: 5,10-Methylenetetrahydrofolate <=> 5,10-Methenyltetrahydrofolate. 5,10-Methylenetetrahydrofolate + NADP+ <=> 5,10-Methenyltetrahydrofolate + NADPH (R01220, EC 1.5.1.5). Catalysed by methylenetetrahydrofolate dehydrogenase (NADP+) / methenyltetrahydrofolate cyclohydrolase: BHR79_04070.
Step 3: 5,10-Methenyltetrahydrofolate <=> 10-Formyltetrahydrofolate. 5,10-Methenyltetrahydrofolate + H2O <=> 10-Formyltetrahydrofolate + H+ (R01655, EC 3.5.4.9). Catalysed by methylenetetrahydrofolate dehydrogenase (NADP+) / methenyltetrahydrofolate cyclohydrolase: BHR79_04070.
Step 4: 10-Formyltetrahydrofolate => Tetrahydrofolate. Reaction R00943. No gene is listed for this step.

[Further reactions]
  Adenylyl-[sulfur-carrier protein] => Thiocarboxy-[sulfur-carrier protein]. [Enzyme]-S-sulfanylcysteine + Adenylyl-[sulfur-carrier protein] + Reduced acceptor <=> AMP + Thiocarboxy-[sulfur-carrier protein] + [Enzyme]-cysteine + Acceptor (R07461, EC 2.8.1.4). Catalysed by tRNA uracil 4-sulfurtransferase: BHR79_05600.
  4-Hydroxy-3-polyprenylbenzoate => 2-Polyprenylphenol. 2-Polyprenylphenol + CO2 <=> 4-Hydroxy-3-polyprenylbenzoate (R04985, EC 4.1.1.98). Catalysed by flavin prenyltransferase: BHR79_05085.
  Adenosyl cobyrinate a,c diamide => Adenosyl cobyrinate hexaamide. Adenosyl cobyrinate a,c diamide + 4 L-Glutamine + 4 ATP + 4 H2O <=> Adenosyl cobyrinate hexaamide + 4 L-Glutamate + 4 Orthophosphate + 4 ADP (R05225, EC 6.3.5.10). Catalysed by adenosylcobyric acid synthase: BHR79_06235.
  Adenosyl cobyrinate hexaamide => Adenosyl cobinamide. ATP + Adenosyl cobyrinate hexaamide + (R)-1-Aminopropan-2-ol <=> ADP + Orthophosphate + Adenosyl cobinamide (R07302, EC 6.3.1.10). Catalysed by adenosylcobinamide-phosphate synthase: BHR79_01960.
  Adenosyl cobyrinate hexaamide => Adenosyl cobinamide phosphate. Adenosyl cobyrinate hexaamide + D-1-Aminopropan-2-ol O-phosphate + ATP <=> Adenosyl cobinamide phosphate + ADP + Orthophosphate (R06529, EC 6.3.1.10). Catalysed by adenosylcobinamide-phosphate synthase: BHR79_01960.
  Adenosine-GDP-cobinamide + alpha-Ribazole => Cobamide coenzyme. Cobamide coenzyme + GMP <=> Adenosine-GDP-cobinamide + alpha-Ribazole (R05223, EC 2.7.8.26). Catalysed by adenosylcobinamide-GDP ribazoletransferase: BHR79_01950.
  D-Fructose 6-phosphate => D-Mannose 6-phosphate. D-Mannose 6-phosphate <=> D-Fructose 6-phosphate (R00772, EC 5.3.1.8). Catalysed by mannose-6-phosphate isomerase: BHR79_03020.
  D-Mannose 1-phosphate => GDP-mannose. GTP + D-Mannose 1-phosphate <=> Diphosphate + GDP-mannose (R00885, EC 2.7.7.13). Catalysed by mannose-1-phosphate guanylyltransferase: BHR79_01455.
  6-(Hydroxymethyl)-7,8-dihydropterin => Dihydropteroate. 6-(Hydroxymethyl)-7,8-dihydropterin + 4-Aminobenzoate <=> Dihydropteroate + H2O (R03066, EC 2.5.1.15). Catalysed by dihydropteroate synthase: BHR79_04075.
  6-Hydroxymethyl-7,8-dihydropterin diphosphate => Dihydropteroate. 6-Hydroxymethyl-7,8-dihydropterin diphosphate + 4-Aminobenzoate <=> Diphosphate + Dihydropteroate (R03067, EC 2.5.1.15). Catalysed by dihydropteroate synthase: BHR79_04075.
  D-Glucose 1-phosphate => UDP-glucose. UTP + D-Glucose 1-phosphate <=> Diphosphate + UDP-glucose (R00289, EC 2.7.7.9). Catalysed by UTP--glucose-1-phosphate uridylyltransferase: BHR79_02855.
  UDP-glucose => UDP-glucuronate. UDP-glucose + H2O + 2 NAD+ <=> UDP-glucuronate + 2 NADH + 2 H+ (R00286, EC 1.1.1.22). Catalysed by UDPglucose 6-dehydrogenase: BHR79_04000.
  3-Sulfopyruvate => Sulfoacetaldehyde. 3-Sulfopyruvate <=> Sulfoacetaldehyde + CO2 (R05774, EC 4.1.1.79). Catalysed by sulfopyruvate decarboxylase subunit alpha: BHR79_04910; sulfopyruvate decarboxylase subunit beta: BHR79_04905.
  L-Valine <=> 3-Methyl-2-oxobutanoic acid. L-Valine + 2-Oxoglutarate <=> 3-Methyl-2-oxobutanoic acid + L-Glutamate (R01214, EC 2.6.1.42). Catalysed by branched-chain amino acid aminotransferase: BHR79_04460.
  L-Aspartate => beta-Alanine. L-Aspartate <=> beta-Alanine + CO2 (R00489, EC 4.1.1.11). Catalysed by tyrosine decarboxylase / aspartate 1-decarboxylase: BHR79_03475.
  D-Ribose 5-phosphate + D-Glyceraldehyde 3-phosphate + L-Glutamine => Pyridoxal phosphate. D-Ribose 5-phosphate + D-Glyceraldehyde 3-phosphate + L-Glutamine <=> Pyridoxal phosphate + L-Glutamate + 3 H2O + Orthophosphate (R10089, EC 4.3.3.6). Catalysed by pyridoxal 5'-phosphate synthase pdxS subunit: BHR79_09265; pyridoxal 5'-phosphate synthase pdxT subunit: BHR79_09260.
  7,8-Dihydroneopterin 3'-triphosphate => 6-Pyruvoyltetrahydropterin. 7,8-Dihydroneopterin 3'-triphosphate <=> 6-Pyruvoyltetrahydropterin + Triphosphate (R04286, EC 4.2.3.12). Catalysed by 6-pyruvoyltetrahydropterin/6-carboxytetrahydropterin synthase: BHR79_05870.
  4-Methyl-5-(2-phosphooxyethyl)thiazole + 4-Amino-5-hydroxymethyl-2-methylpyrimidine diphosphate => Thiamin monophosphate. 4-Amino-5-hydroxymethyl-2-methylpyrimidine diphosphate + 4-Methyl-5-(2-phosphooxyethyl)thiazole <=> Diphosphate + Thiamin monophosphate (R03223, EC 2.5.1.3). Catalysed by thiamine-phosphate pyrophosphorylase: BHR79_08875; hydroxymethylpyrimidine kinase / phosphomethylpyrimidine kinase / thiamine-phosphate diphosphorylase: BHR79_01690.
  NAD+ => NADP+. ATP + NAD+ <=> ADP + NADP+ (R00104, EC 2.7.1.23). Catalysed by NAD+ kinase: BHR79_07730.
  6-Hydroxymethyl-7,8-dihydropterin diphosphate => N-[(7,8-Dihydropterin-6-yl)methyl]-4-(beta-D-ribofuranosyl)aniline 5'-phosphate. 6-Hydroxymethyl-7,8-dihydropterin diphosphate + 4-(beta-D-Ribofuranosyl)aniline 5'-phosphate <=> N-[(7,8-Dihydropterin-6-yl)methyl]-4-(beta-D-ribofuranosyl)aniline 5'-phosphate + Diphosphate (R10339, EC 2.5.1.105). Catalysed by 7,8-dihydropterin-6-yl-methyl-4-(beta-D-ribofuranosyl)aminobenzene 5'-phosphate synthase: BHR79_02160, BHR79_09390.
  4-Amino-5-hydroxymethyl-2-methylpyrimidine => 4-Amino-2-methyl-5-(phosphooxymethyl)pyrimidine. ATP + 4-Amino-5-hydroxymethyl-2-methylpyrimidine <=> ADP + 4-Amino-2-methyl-5-(phosphooxymethyl)pyrimidine (R03471, EC 2.7.1.49). Catalysed by hydroxymethylpyrimidine kinase / phosphomethylpyrimidine kinase / thiamine-phosphate diphosphorylase: BHR79_01690.
  5-(2-Hydroxyethyl)-4-methylthiazole => 4-Methyl-5-(2-phosphooxyethyl)thiazole. ATP + 5-(2-Hydroxyethyl)-4-methylthiazole <=> ADP + 4-Methyl-5-(2-phosphooxyethyl)thiazole (R04448, EC 2.7.1.50). Catalysed by hydroxyethylthiazole kinase: BHR79_08880.
  L-Methionine => S-Adenosyl-L-methionine. Orthophosphate + Diphosphate + S-Adenosyl-L-methionine <=> ATP + L-Methionine + H2O (R00177, EC 2.5.1.6). Catalysed by S-adenosylmethionine synthetase: BHR79_00810, BHR79_05540.
  Nicotinate => Nicotinate D-ribonucleotide. Nicotinate D-ribonucleotide + Diphosphate + ADP + Orthophosphate <=> Nicotinate + 5-Phospho-alpha-D-ribose 1-diphosphate + ATP + H2O + H+ (R01724, EC 6.3.4.21). Catalysed by nicotinate phosphoribosyltransferase: BHR79_09490.
  5,6,7,8-Tetrahydromethanopterin => Tetrahydrosarcinapterin. ATP + 5,6,7,8-Tetrahydromethanopterin + L-Glutamate <=> ADP + Orthophosphate + Tetrahydrosarcinapterin (R09594, EC 6.3.2.33). Catalysed by tetrahydromethanopterin:alpha-L-glutamate ligase: BHR79_05815.
  L-Cysteine => [Enzyme]-S-sulfanylcysteine. [Enzyme]-cysteine + L-Cysteine <=> [Enzyme]-S-sulfanylcysteine + L-Alanine (R07460, EC 2.8.1.7). Catalysed by cysteine desulfurase: BHR79_01600, BHR79_09075.

[Modules complete in this genome]
  Adenine ribonucleotide biosynthesis, IMP => ADP,ATP (M00049)
  De novo pyrimidine biosynthesis, glutamine (+ PRPP) => UMP (M00051)
  Pyrimidine ribonucleotide biosynthesis, UMP => UDP/UTP,CDP/CTP (M00052)
  F420 biosynthesis, archaea (M00378)
  2-Oxocarboxylic acid chain extension, 2-oxoglutarate => 2-oxoadipate => 2-oxopimelate => 2-oxosuberate (M00608)
  Heme biosynthesis, archaea, siroheme => heme (M00847)
  Coenzyme F430 biosynthesis, sirohydrochlorin => coenzyme F430 (M00836)
  Molybdenum cofactor biosynthesis, GTP => molybdenum cofactor (M00880)
  Pyridoxal phosphate biosynthesis, R5P + glyceraldehyde-3P + glutamine => pyridoxal-P (M00916)
  Methanofuran biosynthesis (M00935)
  Thiamine biosynthesis, archaea, AIR (+ NAD+) => TMP/TPP (M00896)
